Lactobacillus casei 5b (Tjmoutinho/Lactobacillus): Anthocyanin biosynthesis
Organism: Lacticaseibacillus casei 5b
6 reactions and 1 gene.
The model file names no subsystems; reactions are grouped by the subsystem or pathway that their identifiers have in BiGG, VMH, KEGG or MetaCyc, so a group may be only a fragment of its pathway.

1. hydroxycinnamoyl-CoA:anthocyanidin 3,5-diglucoside 5-O-glucoside-6'''-O-hydroxycinnamoyltransferase, EC 2.3.1.153
   4-Coumaroyl-CoA + Pelargonin <-> CoA + Pelargonidin 3-O-beta-D-glucoside 5-O-(6-coumaroyl-beta-D-glucoside)  (cytosol)
   Genes: 1378069_._5_._peg_._40

2. hydroxycinnamoyl-CoA:anthocyanidin 3,5-diglucoside 5-O-glucoside-6'''-O-hydroxycinnamoyltransferase, EC 2.3.1.153
   Caffeoyl-CoA + Cyanin <-> CoA + Cyanidin 3-glucoside 5-caffeoylglucoside  (cytosol)
   Genes: 1378069_._5_._peg_._40

3. hydroxycinnamoyl-CoA:anthocyanidin 3,5-diglucoside 5-O-glucoside-6'''-O-hydroxycinnamoyltransferase, EC 2.3.1.153
   Caffeoyl-CoA + Delphin <-> CoA + Delphinidin 3-glucoside 5-caffoyl-glucoside  (cytosol)
   Genes: 1378069_._5_._peg_._40

4. hydroxycinnamoyl-CoA:anthocyanidin 3,5-diglucoside 5-O-glucoside-6'''-O-hydroxycinnamoyltransferase, EC 2.3.1.153
   4-Coumaroyl-CoA + Delphin <-> CoA + Delphinidin 3-O-beta-D-glucoside 5-O-(6-coumaroyl-beta-D-glucoside)  (cytosol)
   Genes: 1378069_._5_._peg_._40

5. hydroxycinnamoyl-CoA:anthocyanidin 3,5-diglucoside 5-O-glucoside-6'''-O-hydroxycinnamoyltransferase, EC 2.3.1.153
   Caffeoyl-CoA + Pelargonin <-> CoA + Pelargonidin 3-glucoside 5-caffeoylglucoside  (cytosol)
   Genes: 1378069_._5_._peg_._40

6. hydroxycinnamoyl-CoA:anthocyanidin 3,5-diglucoside 5-O-glucoside-6'''-O-hydroxycinnamoyltransferase, EC 2.3.1.153
   4-Coumaroyl-CoA + Cyanin <-> CoA + Cyanidin 3-O-beta-D-glucoside 5-O-(6-coumaroyl-beta-D-glucoside)  (cytosol)
   Genes: 1378069_._5_._peg_._40